A KEGG organism pathway
Organism: Halomonas sp. MS1 (Prokaryotes > Bacteria > other Gammaproteobacteria > Halomonas)
Projected from a reference pathway through KEGG orthologs, so not all of it need apply to this organism.
Only part of this genome's gene assignments is listed here.

## Reaction sequence 1 (genes listed for only part of it)
(1) L-Methionine => S-Adenosyl-L-methionine. Orthophosphate + Diphosphate + S-Adenosyl-L-methionine <=> ATP + L-Methionine + H2O (R00177, EC 2.5.1.6). Catalysed by S-adenosylmethionine synthetase: metK (NF683_07430).
(2) S-Adenosyl-L-methionine => S-Adenosylmethioninamine. S-Adenosyl-L-methionine + H+ <=> S-Adenosylmethioninamine + CO2 (R00178, EC 4.1.1.50). Catalysed by S-adenosylmethionine decarboxylase: speD (NF683_02035).
(3) S-Adenosylmethioninamine => 5'-Methylthioadenosine. S-Adenosylmethioninamine + Putrescine <=> 5'-Methylthioadenosine + Spermidine (R01920, EC 2.5.1.16). Catalysed by spermidine synthase: speE (NF683_06100).
(4) 5'-Methylthioadenosine => 5-Methylthio-D-ribose. 5'-Methylthioadenosine + H2O <=> Adenine + 5-Methylthio-D-ribose (R01401, EC 3.2.2.9). Catalysed by adenosylhomocysteine nucleosidase: mtnN (NF683_17315).
(5) 5-Methylthio-D-ribose => S-Methyl-5-thio-D-ribose 1-phosphate. ATP + 5-Methylthio-D-ribose <=> ADP + S-Methyl-5-thio-D-ribose 1-phosphate (R04143, EC 2.7.1.100). Catalysed by 5-methylthioribose kinase: mtnK (NF683_03940).
  Alternative to steps 4-5: 5'-Methylthioadenosine => S-Methyl-5-thio-D-ribose 1-phosphate. 5'-Methylthioadenosine + Orthophosphate <=> Adenine + S-Methyl-5-thio-D-ribose 1-phosphate (R01402, EC 2.4.2.28). Catalysed by purine-nucleoside/S-methyl-5'-thioadenosine phosphorylase / adenosine deaminase: pgeF (NF683_03500).
(6) S-Methyl-5-thio-D-ribose 1-phosphate <=> S-Methyl-5-thio-D-ribulose 1-phosphate (R04420, EC 5.3.1.23). Catalysed by methylthioribose-1-phosphate isomerase: mtnA (NF683_03815).
(7) S-Methyl-5-thio-D-ribulose 1-phosphate => 2,3-Diketo-5-methylthiopentyl-1-phosphate. S-Methyl-5-thio-D-ribulose 1-phosphate <=> 2,3-Diketo-5-methylthiopentyl-1-phosphate + H2O (R07392, EC 4.2.1.109). Catalysed by methylthioribulose-1-phosphate dehydratase: mtnB (NF683_03820).
(8) 2,3-Diketo-5-methylthiopentyl-1-phosphate => 2-Hydroxy-3-keto-5-methylthiopentenyl-1-phosphate. Reaction R07393.
(9) 2-Hydroxy-3-keto-5-methylthiopentenyl-1-phosphate => 1,2-Dihydroxy-5-(methylthio)pent-1-en-3-one. Reaction R07394.
  Alternative to steps 8-9: 2,3-Diketo-5-methylthiopentyl-1-phosphate => 1,2-Dihydroxy-5-(methylthio)pent-1-en-3-one. 2,3-Diketo-5-methylthiopentyl-1-phosphate + H2O <=> 1,2-Dihydroxy-5-(methylthio)pent-1-en-3-one + Orthophosphate (R07395, EC 3.1.3.77). Catalysed by enolase-phosphatase E1: mtnC (NF683_03825).
(10) 1,2-Dihydroxy-5-(methylthio)pent-1-en-3-one => 4-Methylthio-2-oxobutanoic acid. Reaction R07364.
(11) 4-Methylthio-2-oxobutanoic acid => L-Methionine. Reaction R07396 or R12507.

## Reaction sequence 2 (genes listed for only part of it)
(1) L-Aspartate => 4-Phospho-L-aspartate. Reaction R00480.
(2) 4-Phospho-L-aspartate => L-Aspartate 4-semialdehyde. L-Aspartate 4-semialdehyde + Orthophosphate + NADP+ <=> 4-Phospho-L-aspartate + NADPH + H+ (R02291, EC 1.2.1.11). Catalysed by aspartate-semialdehyde dehydrogenase: asd (NF683_16030).
(3) L-Aspartate 4-semialdehyde <=> L-Homoserine. Reaction R01773 or R01775.
(4) L-Homoserine <=> O-Succinyl-L-homoserine. Succinyl-CoA + L-Homoserine <=> CoA + O-Succinyl-L-homoserine (R01777, EC 2.3.1.46). Catalysed by homoserine O-acetyltransferase/O-succinyltransferase: NF683_10745.
(5) O-Succinyl-L-homoserine => L-Cystathionine. Reaction R03260.
(6) From the product of step 3: L-Homoserine => O-Phospho-L-homoserine. Reaction R01771.
(7) O-Phospho-L-homoserine => L-Cystathionine. Reaction R13363.
(8) L-Cystathionine => L-Homocysteine. L-Cystathionine + H2O <=> L-Homocysteine + Ammonia + Pyruvate (R01286, EC 4.4.1.13). Catalysed by cysteine-S-conjugate beta-lyase: NF683_09140.
(9) L-Homocysteine => L-Methionine. 5-Methyltetrahydrofolate + L-Homocysteine <=> Tetrahydrofolate + L-Methionine (R00946, EC 2.1.1.13). Catalysed by 5-methyltetrahydrofolate--homocysteine methyltransferase: metH (NF683_17015). Alternatively: 5-Methyltetrahydropteroyltri-L-glutamate + L-Homocysteine <=> Tetrahydropteroyltri-L-glutamate + L-Methionine (R04405, EC 2.1.1.14). Catalysed by 5-methyltetrahydropteroyltriglutamate--homocysteine methyltransferase: metE (NF683_03105).

## Further reactions
  S-Adenosyl-L-homocysteine => S-Ribosyl-L-homocysteine. S-Adenosyl-L-homocysteine + H2O <=> S-Ribosyl-L-homocysteine + Adenine (R00194, EC 3.2.2.9). Catalysed by adenosylhomocysteine nucleosidase: mtnN.
  L-Serine <=> O-Acetyl-L-serine. L-Serine + Acetyl-CoA <=> O-Acetyl-L-serine + CoA (R00586, EC 2.3.1.30). Catalysed by serine O-acetyltransferase: cysE (NF683_10450).
  L-Homoserine => O-Acetyl-L-homoserine. Acetyl-CoA + L-Homoserine <=> CoA + O-Acetyl-L-homoserine (R01776, EC 2.3.1.31). Catalysed by homoserine O-acetyltransferase/O-succinyltransferase: NF683_10745.
  2-Oxobutanoate <=> (S)-2-Aminobutanoate. (S)-2-Aminobutanoate + 2-Oxoglutarate <=> 2-Oxobutanoate + L-Glutamate (R10991, EC 2.6.1.42). Catalysed by branched-chain amino acid aminotransferase: NF683_10640.
  (S)-2-Aminobutanoate => gamma-L-Glutamyl-L-2-aminobutyrate. ATP + L-Glutamate + (S)-2-Aminobutanoate <=> ADP + Orthophosphate + gamma-L-Glutamyl-L-2-aminobutyrate (R10993, EC 6.3.2.2). Catalysed by glutamate---cysteine ligase: gshA (NF683_20920).
  O-Succinyl-L-homoserine => L-Homocysteine. O-Succinyl-L-homoserine + Hydrogen sulfide <=> L-Homocysteine + Succinate (R01288, EC 2.5.1.-). Catalysed by O-succinylhomoserine sulfhydrylase: NF683_16085.
  L-Cysteine <=> Pyruvate. L-Cysteine + H2O <=> Hydrogen sulfide + Pyruvate + Ammonia (R00782, EC 4.4.1.13). Catalysed by cysteine-S-conjugate beta-lyase: NF683_09140.
  L-Cysteine <=> D-Cysteine (R00903, EC 5.1.1.10). Catalysed by amino-acid racemase: alr (NF683_20225).
  L-Cystine => Thiocysteine. L-Cystine + H2O <=> Pyruvate + Ammonia + Thiocysteine (R02408, EC 4.4.1.13). Catalysed by cysteine-S-conjugate beta-lyase: NF683_09140.
  O-Phospho-L-serine <=> 3-Phosphonooxypyruvate. O-Phospho-L-serine + 2-Oxoglutarate <=> 3-Phosphonooxypyruvate + L-Glutamate (R04173, EC 2.6.1.52). Catalysed by phosphoserine aminotransferase: serC (NF683_17835).
  3-Phosphonooxypyruvate <=> 3-Phospho-D-glycerate. 3-Phospho-D-glycerate + NAD+ <=> 3-Phosphonooxypyruvate + NADH + H+ (R01513, EC 1.1.1.95). Catalysed by D-3-phosphoglycerate dehydrogenase / 2-oxoglutarate reductase: serA (NF683_06045).
  O-Acetyl-L-serine => S-Sulfo-L-cysteine. O-Acetyl-L-serine + Thiosulfate <=> S-Sulfo-L-cysteine + Acetate (R03132, EC 2.5.1.144). Catalysed by S-sulfo-L-cysteine synthase (O-acetyl-L-serine-dependent): cysM (NF683_19040).

This pathway is Cysteine and methionine metabolism - Halomonas sp. MS1.
KEGG pathway hams00270
Class: Metabolism > Amino acid metabolism
